Transport, extracellular in Cellulosimicrobium cellulans JZ5
Subsystem of EMBL GEMs Cellulosimicrobium cellulans JZ5, a genome-scale metabolic model of Cellulosimicrobium cellulans JZ5. It holds 25 reactions and 16 genes.
The model file names no subsystems; reactions are grouped by the subsystem or pathway that their identifiers have in BiGG, VMH, KEGG or MetaCyc, so a group may be only a fragment of its pathway.

1. 4 aminobutyrate reversible transport in via proton symport
   4-Aminobutanoate [extracellular space] + H+ [extracellular space] <-> 4-Aminobutanoate [cytosol] + H+ [cytosol]
   Genes: WP_069385583.1

2. Acetoacetate transport via proton symport
   Acetoacetate [extracellular space] + H+ [extracellular space] <-> Acetoacetate [cytosol] + H+ [cytosol]

3. Acetaldehyde reversible transport
   Acetaldehyde [extracellular space] <-> Acetaldehyde [cytosol]
   Genes: none (spontaneous)

4. D arabinose reversible transport
   D Arabinose [extracellular space] <-> D Arabinose [cytosol]

5. L arganine reversible transport via proton symport
   L-Arginine [extracellular space] + H+ [extracellular space] -> L-Arginine [cytosol] + H+ [cytosol]
   Genes: WP_069386701.1

6. ARGtiDF
   L-Arginine [extracellular space] <-> L-Arginine [cytosol]
   Genes: WP_069385464.1

7. Benzoate transport (diffusion)
   Benzoate [extracellular space] <-> Benzoate [cytosol]
   Genes: none (spontaneous)

8. Choline transport via proton symport
   Choline [extracellular space] + H+ [extracellular space] <-> Choline [cytosol] + H+ [cytosol]

9. CO2 transporter via diffusion
   CO2 [extracellular space] <-> CO2 [cytosol]
   Genes: none (spontaneous)

10. Ethanolamine transport via diffusion  extracellular
   Ethanolamine [extracellular space] <-> Ethanolamine [cytosol]

11. Glyceraldehyde facilitated diffusion
   D-Glyceraldehyde [extracellular space] <-> D-Glyceraldehyde [cytosol]

12. Guanine reversible transport via proton symport
   Guanine [extracellular space] + H+ [extracellular space] -> Guanine [cytosol] + H+ [cytosol]
   Genes: WP_069386685.1

13. H2O transport via diffusion
   H2O [extracellular space] <-> H2O [cytosol]
   Genes: WP_083259899.1 (can also be spontaneous)

14. H2St
   Hydrogen sulfide [extracellular space] <-> Hydrogen sulfide [cytosol]
   Genes: none (spontaneous)

15. Hypoxanthine reversible transport via proton symport
   H+ [extracellular space] + Hypoxanthine [extracellular space] -> H+ [cytosol] + Hypoxanthine [cytosol]
   Genes: WP_069386685.1

16. Potassium reversible transport  via proton symport
   H+ [extracellular space] + Potassium [extracellular space] -> H+ [cytosol] + Potassium [cytosol]
   Genes: WP_069386587.1

17. LYStiDF
   L-Lysine [extracellular space] <-> L-Lysine [cytosol]
   Genes: WP_069385464.1

18. Sodium proton antiporter  HNA is 11
   Sodium [cytosol] + H+ [extracellular space] -> H+ [cytosol] + Sodium [extracellular space]
   Genes: WP_069385584.1 or WP_069385920.1 or WP_069387509.1 or WP_069387512.1 or WP_069387513.1 or WP_069387862.1 or WP_069388067.1 or WP_083259989.1

19. Ammonia reversible transport
   Ammonium [extracellular space] <-> Ammonium [cytosol]
   Genes: WP_069387020.1 (can also be spontaneous)

20. O2 transport  diffusion
   O2 [extracellular space] <-> O2 [cytosol]
   Genes: none (spontaneous)

21. L proline reversible transport via proton symport
   H+ [extracellular space] + L-Proline [extracellular space] <-> H+ [cytosol] + L-Proline [cytosol]
   Genes: WP_069386490.1

22. Na+/Proline-L symporter
   Sodium [extracellular space] + L-Proline [extracellular space] -> Sodium [cytosol] + L-Proline [cytosol]
   Genes: WP_069386490.1

23. Thiamine transport in via proton symport
   H+ [extracellular space] + Thiamin [extracellular space] -> H+ [cytosol] + Thiamin [cytosol]

24. Ornithine transport via diffusion
   Ornithine [extracellular space] <-> Ornithine [cytosol]
   Genes: WP_069385464.1

25. Putrescine/ornithine antiporter
   Ornithine [cytosol] + Putrescine [extracellular space] <-> Putrescine [cytosol] + Ornithine [extracellular space]

Genes: WP_069385583.1, WP_069386701.1, WP_069385464.1, WP_069386685.1, WP_083259899.1, WP_069386587.1, WP_069385584.1, WP_069385920.1, WP_069387509.1, WP_069387512.1, WP_069387513.1, WP_069387862.1, WP_069388067.1, WP_083259989.1, WP_069387020.1, WP_069386490.1